model_modified (SysBioChalmers/EnzymeConstrained_humanModels): Transport reactions (part 9 of 9)
Organism: Homo sapiens
1771 reactions and 315 genes.

reaction | equation | compartment | EC | gene rule | PMID
PCHOL2LINL_HSABCt: Transport of 2-Linoleoylglycerophosphocholine | ATP [cytosol] + H2O [cytosol] + 2-Linoleoylglycerophosphocholine [cytosol] => ADP [cytosol] + H+ [cytosol] + Pi [cytosol] + 2-Linoleoylglycerophosphocholine [extracellular] | several | 3.6.3.44, 3.6.3.1 | ATP8B2 or ABCA1 | 9070263, 11355874, 25947375
PCHOL2LINL_HSt1e: Transport of 2-Linoleoylglycerophosphocholine, Vescicular | 2-Linoleoylglycerophosphocholine [extracellular] => 2-Linoleoylglycerophosphocholine [cytosol] | several | - | - | 10856719
PCHOL2OLE_HSABCt: Transport of 2-Oleoylglycerophosphocholine | ATP [cytosol] + H2O [cytosol] + 2-Oleoylglycerophosphocholine [cytosol] => ADP [cytosol] + H+ [cytosol] + Pi [cytosol] + 2-Oleoylglycerophosphocholine [extracellular] | several | 3.6.3.44, 3.6.3.1 | ATP8B2 or ABCA1 | 9070263, 11355874, 25947375
PCHOL2OLE_HSt1e: Transport of 2-Oleoylglycerophosphocholine, Vescicular | 2-Oleoylglycerophosphocholine [extracellular] => 2-Oleoylglycerophosphocholine [cytosol] | several | - | - | 10856719
PCHOL2STE_HSABCt: Transport of 2-Stearoylglycerophosphocholine | ATP [cytosol] + H2O [cytosol] + 2-Stearoylglycerophosphocholine [cytosol] => ADP [cytosol] + H+ [cytosol] + Pi [cytosol] + 2-Stearoylglycerophosphocholine [extracellular] | several | 3.6.3.44, 3.6.3.1 | ATP8B2 or ABCA1 | 9070263, 11355874, 25947375
PCHOL2STE_HSt1e: Transport of 2-Stearoylglycerophosphocholine, Vescicular | 2-Stearoylglycerophosphocholine [extracellular] => 2-Stearoylglycerophosphocholine [cytosol] | several | - | - | 10856719
PCHOLAR_HSABCt: Transport of 1-Arachidonoyl-Glycero-3-Phosphocholine | ATP [cytosol] + H2O [cytosol] + 1-Arachidonoyl-Glycero-3-Phosphocholine [cytosol] => ADP [cytosol] + H+ [cytosol] + Pi [cytosol] + 1-Arachidonoyl-Glycero-3-Phosphocholine [extracellular] | several | 3.6.3.44, 3.6.3.1 | ATP8B2 or ABCA1 | 9070263, 11355874, 25947375
PCHOLAR_HSt1e: Transport of 1-Arachidonoyl-Glycero-3-Phosphocholine, Vescicular | 1-Arachidonoyl-Glycero-3-Phosphocholine [extracellular] => 1-Arachidonoyl-Glycero-3-Phosphocholine [cytosol] | several | - | - | 10856719
PCHOLDOC_HSABCt: Transport of 1-Docosahexaenoylglycerophosphocholine | ATP [cytosol] + H2O [cytosol] + 1-Docosahexaenoylglycerophosphocholine [cytosol] => ADP [cytosol] + H+ [cytosol] + Pi [cytosol] + 1-Docosahexaenoylglycerophosphocholine [extracellular] | several | 3.6.3.44, 3.6.3.1 | ATP8B2 or ABCA1 | 9070263, 11355874, 25947375
PCHOLDOC_HSt1e: Transport of 1-Docosahexaenoylglycerophosphocholine, Vescicular | 1-Docosahexaenoylglycerophosphocholine [extracellular] => 1-Docosahexaenoylglycerophosphocholine [cytosol] | several | - | - | 10856719
PCHOLEIC_HSABCt: Transport of 1-Eicosadienoylglycerophosphocholine (Delta 11, 14) | ATP [cytosol] + H2O [cytosol] + 1-Eicosadienoylglycerophosphocholine (Delta 11,14) [cytosol] => ADP [cytosol] + H+ [cytosol] + Pi [cytosol] + 1-Eicosadienoylglycerophosphocholine (Delta 11,14) [extracellular] | several | 3.6.3.44, 3.6.3.1 | ATP8B2 or ABCA1 | 9070263, 11355874, 25947375
PCHOLEIC_HSt1e: Transport of 1-Eicosadienoylglycerophosphocholine (Delta 11, 14), Vescicular | 1-Eicosadienoylglycerophosphocholine (Delta 11,14) [extracellular] => 1-Eicosadienoylglycerophosphocholine (Delta 11,14) [cytosol] | several | - | - | 10856719
PCHOLET_HSABCt: Transport of 1-Eicosatrienoylglycerophosphocholine (Delta 11, 14, 17) | ATP [cytosol] + H2O [cytosol] + 1-Eicosatrienoylglycerophosphocholine (Delta 11, 14, 17) [cytosol] => ADP [cytosol] + H+ [cytosol] + Pi [cytosol] + 1-Eicosatrienoylglycerophosphocholine (Delta 11, 14, 17) [extracellular] | several | 3.6.3.44, 3.6.3.1 | ATP8B2 or ABCA1 | 9070263, 11355874, 25947375
PCHOLET_HSt1e: Transport of 1-Eicosatrienoylglycerophosphocholine (Delta 11, 14, 17), Vescicular | 1-Eicosatrienoylglycerophosphocholine (Delta 11, 14, 17) [extracellular] => 1-Eicosatrienoylglycerophosphocholine (Delta 11, 14, 17) [cytosol] | several | - | - | 10856719
PCHOLHEP_HSABCt: Transport of 1-Heptadecanoylglycerophosphocholine | ATP [cytosol] + H2O [cytosol] + 1-Heptadecanoylglycerophosphocholine [cytosol] => ADP [cytosol] + H+ [cytosol] + Pi [cytosol] + 1-Heptadecanoylglycerophosphocholine [extracellular] | several | 3.6.3.44, 3.6.3.1 | ATP8B2 or ABCA1 | 9070263, 11355874, 25947375
PCHOLHEP_HSt1e: Transport of 1-Heptadecanoylglycerophosphocholine, Vescicular | 1-Heptadecanoylglycerophosphocholine [extracellular] => 1-Heptadecanoylglycerophosphocholine [cytosol] | several | - | - | 10856719
PCHOLLINL_HSABCt: Transport of 1-Linoleoylglycerophosphocholine (Delta 9, 12) | ATP [cytosol] + H2O [cytosol] + 1-Linoleoylglycerophosphocholine (Delta 9,12) [cytosol] => ADP [cytosol] + H+ [cytosol] + Pi [cytosol] + 1-Linoleoylglycerophosphocholine (Delta 9,12) [extracellular] | several | 3.6.3.44, 3.6.3.1 | ATP8B2 or ABCA1 | 9070263, 11355874, 25947375
PCHOLLINL_HSt1e: Transport of 1-Linoleoylglycerophosphocholine (Delta 9, 12), Vescicular | 1-Linoleoylglycerophosphocholine (Delta 9,12) [extracellular] => 1-Linoleoylglycerophosphocholine (Delta 9,12) [cytosol] | several | 3.6.3.44, 3.6.3.1 | - | 10856719
PCHOLMYR_HsABCt: Transport of 1-Myristoylglycerophosphocholine | ATP [cytosol] + H2O [cytosol] + 1-Myristoylglycerophosphocholine [cytosol] => ADP [cytosol] + H+ [cytosol] + Pi [cytosol] + 1-Myristoylglycerophosphocholine [extracellular] | several | 3.6.3.44, 3.6.3.1 | ATP8B2 or ABCA1 | 9070263, 11355874, 25947375
PCHOLMYR_Hst1e: Transport of 1-Myristoylglycerophosphocholine, Vescicular | 1-Myristoylglycerophosphocholine [extracellular] => 1-Myristoylglycerophosphocholine [cytosol] | several | - | - | 10856719
PCHOLN15_HSABCt: Transport of 1-Pentadecanoylglycerophosphocholine, Sn1-Lpc (15:0) | ATP [cytosol] + H2O [cytosol] + 1-Pentadecanoylglycerophosphocholine, Sn1-Lpc (15:0) [cytosol] => ADP [cytosol] + H+ [cytosol] + Pi [cytosol] + 1-Pentadecanoylglycerophosphocholine, Sn1-Lpc (15:0) [extracellular] | several | 3.6.3.44, 3.6.3.1 | ATP8B2 or ABCA1 | 9070263, 11355874, 25947375
PCHOLN15_HSt1e: Transport of 1-Pentadecanoylglycerophosphocholine, Sn1-Lpc (15:0), Vescicular | 1-Pentadecanoylglycerophosphocholine, Sn1-Lpc (15:0) [extracellular] => 1-Pentadecanoylglycerophosphocholine, Sn1-Lpc (15:0) [cytosol] | several | - | - | 10856719
PCHOLN183_HSABCt: Transport of 1-Octadeca-Trienoylglycerophosphocholine, Sn1-Lpc (18:3, Delta 9, 12, 15) | ATP [cytosol] + H2O [cytosol] + 1-Octadeca-Trienoylglycerophosphocholine, Sn1-Lpc (18:3, Delta 9, 12, 15) [cytosol] => ADP [cytosol] + H+ [cytosol] + Pi [cytosol] + 1-Octadeca-Trienoylglycerophosphocholine, Sn1-Lpc (18:3, Delta 9, 12, 15) [extracellular] | several | 3.6.3.44, 3.6.3.1 | ATP8B2 or ABCA1 | 9070263, 11355874, 25947375
PCHOLN183_HSt1e: Transport of 1-Octadeca-Trienoylglycerophosphocholine, Sn1-Lpc (18:3, Delta 9, 12, 15), Vescicular | 1-Octadeca-Trienoylglycerophosphocholine, Sn1-Lpc (18:3, Delta 9, 12, 15) [extracellular] => 1-Octadeca-Trienoylglycerophosphocholine, Sn1-Lpc (18:3, Delta 9, 12, 15) [cytosol] | several | - | - | 10856719
PCHOLN1836_HSABCt: Transport of 1-Octadeca-Trienoylglycerophosphocholine, Sn1-Lpc (18:3, Delta 6, 9, 12) | ATP [cytosol] + H2O [cytosol] + 1-Octadeca-Trienoylglycerophosphocholine, Sn1-Lpc (18:3, Delta 6, 9, 12) [cytosol] => ADP [cytosol] + H+ [cytosol] + Pi [cytosol] + 1-Octadeca-Trienoylglycerophosphocholine, Sn1-Lpc (18:3, Delta 6, 9, 12) [extracellular] | several | 3.6.3.44, 3.6.3.1 | ATP8B2 or ABCA1 | 9070263, 11355874, 25947375
PCHOLN1836_HSt1e: Transport of 1-Octadeca-Trienoylglycerophosphocholine, Sn1-Lpc (18:3, Delta 6, 9, 12), Vescicular | 1-Octadeca-Trienoylglycerophosphocholine, Sn1-Lpc (18:3, Delta 6, 9, 12) [extracellular] => 1-Octadeca-Trienoylglycerophosphocholine, Sn1-Lpc (18:3, Delta 6, 9, 12) [cytosol] | several | - | - | 10856719
PCHOLN19_HSABCt: Transport of 1-NoNADecanoylglycerophosphocholine, Sn1-Lpc (19:0) | ATP [cytosol] + H2O [cytosol] + 1-Nonadecanoylglycerophosphocholine, Sn1-Lpc (19:0) [cytosol] => ADP [cytosol] + H+ [cytosol] + Pi [cytosol] + 1-Nonadecanoylglycerophosphocholine, Sn1-Lpc (19:0) [extracellular] | several | 3.6.3.44, 3.6.3.1 | ATP8B2 or ABCA1 | 9070263, 11355874, 25947375
PCHOLN19_HSt1e: Transport of 1-NoNADecanoylglycerophosphocholine, Sn1-Lpc (19:0), Vescicular | 1-Nonadecanoylglycerophosphocholine, Sn1-Lpc (19:0) [extracellular] => 1-Nonadecanoylglycerophosphocholine, Sn1-Lpc (19:0) [cytosol] | several | 3.6.3.44, 3.6.3.1 | - | 10856719
PCHOLN201_HSABCt: Transport of 1-Eicosenoylglycerophosphocholine (Delta 11) , Sn1-Lpc (20:1) | ATP [cytosol] + H2O [cytosol] + 1-Eicosenoylglycerophosphocholine (Delta 11) ,Sn1-Lpc (20:1) [cytosol] => ADP [cytosol] + H+ [cytosol] + Pi [cytosol] + 1-Eicosenoylglycerophosphocholine (Delta 11) ,Sn1-Lpc (20:1) [extracellular] | several | 3.6.3.44, 3.6.3.1 | ATP8B2 or ABCA1 | 9070263, 11355874, 25947375
PCHOLN201_HSt1e: Transport of 1-Eicosenoylglycerophosphocholine (Delta 11) , Sn1-Lpc (20:1), Vescicular | 1-Eicosenoylglycerophosphocholine (Delta 11) ,Sn1-Lpc (20:1) [extracellular] => 1-Eicosenoylglycerophosphocholine (Delta 11) ,Sn1-Lpc (20:1) [cytosol] | several | 3.6.3.44, 3.6.3.1 | - | 10856719
PCHOLN203_HSABCt: Transport of 1-Dihomo-Linolenoylglycerophosphocholine (20:3, Delta 8, 11, 14), Lysopc A C20:3 | ATP [cytosol] + H2O [cytosol] + 1-Dihomo-Linolenoylglycerophosphocholine (20:3, Delta 8, 11, 14), Lysopc A C20:3 [cytosol] => ADP [cytosol] + H+ [cytosol] + Pi [cytosol] + 1-Dihomo-Linolenoylglycerophosphocholine (20:3, Delta 8, 11, 14), Lysopc A C20:3 [extracellular] | several | 3.6.3.44, 3.6.3.1 | ATP8B2 or ABCA1 | 9070263, 11355874, 25947375
PCHOLN203_HSt1e: Transport of 1-Dihomo-Linolenoylglycerophosphocholine (20:3, Delta 8, 11, 14), Lysopc A C20:3, Vescicular | 1-Dihomo-Linolenoylglycerophosphocholine (20:3, Delta 8, 11, 14), Lysopc A C20:3 [extracellular] => 1-Dihomo-Linolenoylglycerophosphocholine (20:3, Delta 8, 11, 14), Lysopc A C20:3 [cytosol] | several | 3.6.3.44, 3.6.3.1 | - | 10856719
PCHOLN204_HSABCt: Transport of 1-Eicosatetraenoylglycerophosphocholine (Delta 8, 11, 14, 17), Sn1-Lpc (20:4) | ATP [cytosol] + H2O [cytosol] + 1-Eicosatetraenoylglycerophosphocholine (Delta 8, 11, 14, 17), Sn1-Lpc (20:4) [cytosol] => ADP [cytosol] + H+ [cytosol] + Pi [cytosol] + 1-Eicosatetraenoylglycerophosphocholine (Delta 8, 11, 14, 17), Sn1-Lpc (20:4) [extracellular] | several | 3.6.3.44, 3.6.3.1 | ATP8B2 or ABCA1 | 9070263, 11355874, 25947375
PCHOLN204_HSt1e: Transport of 1-Eicosatetraenoylglycerophosphocholine (Delta 8, 11, 14, 17), Sn1-Lpc (20:4), Vescicular | 1-Eicosatetraenoylglycerophosphocholine (Delta 8, 11, 14, 17), Sn1-Lpc (20:4) [extracellular] => 1-Eicosatetraenoylglycerophosphocholine (Delta 8, 11, 14, 17), Sn1-Lpc (20:4) [cytosol] | several | 3.6.3.44, 3.6.3.1 | - | 10856719
PCHOLN205_HSABCt: Transport of 1-Eicosapentenoylglycerophosphocholine (Delta 5, 8, 11, 14, 17), Sn1-Lpc (20:5) | ATP [cytosol] + H2O [cytosol] + 1-Eicosapentenoylglycerophosphocholine (Delta 5, 8, 11, 14, 17), Sn1-Lpc (20:5) [cytosol] => ADP [cytosol] + H+ [cytosol] + Pi [cytosol] + 1-Eicosapentenoylglycerophosphocholine (Delta 5, 8, 11, 14, 17), Sn1-Lpc (20:5) [extracellular] | several | 3.6.3.44, 3.6.3.1 | ATP8B2 or ABCA1 | 9070263, 11355874, 25947375
PCHOLN205_HSt1e: Transport of 1-Eicosapentenoylglycerophosphocholine (Delta 5, 8, 11, 14, 17), Sn1-Lpc (20:5), Vescicular | 1-Eicosapentenoylglycerophosphocholine (Delta 5, 8, 11, 14, 17), Sn1-Lpc (20:5) [extracellular] => 1-Eicosapentenoylglycerophosphocholine (Delta 5, 8, 11, 14, 17), Sn1-Lpc (20:5) [cytosol] | several | 3.6.3.44, 3.6.3.1 | - | 10856719
PCHOLN224_HSABCt: Transport of 1-Docosatetraenoylglycerophosphocholine (Delta 7, 10, 13, 16), Sn1-Lpc (22:4) | ATP [cytosol] + H2O [cytosol] + 1-Docosatetraenoylglycerophosphocholine (Delta 7, 10, 13, 16), Sn1-Lpc (22:4) [cytosol] => ADP [cytosol] + H+ [cytosol] + Pi [cytosol] + 1-Docosatetraenoylglycerophosphocholine (Delta 7, 10, 13, 16), Sn1-Lpc (22:4) [extracellular] | several | 3.6.3.44, 3.6.3.1 | ATP8B2 or ABCA1 | 9070263, 11355874, 25947375
PCHOLN224_HSt1e: Transport of 1-Docosatetraenoylglycerophosphocholine (Delta 7, 10, 13, 16), Sn1-Lpc (22:4), Vescicular | 1-Docosatetraenoylglycerophosphocholine (Delta 7, 10, 13, 16), Sn1-Lpc (22:4) [extracellular] => 1-Docosatetraenoylglycerophosphocholine (Delta 7, 10, 13, 16), Sn1-Lpc (22:4) [cytosol] | several | 3.6.3.44, 3.6.3.1 | - | 10856719
PCHOLN225_HSABCt: Transport of 1-Docosapentenoylglycerophosphocholine (Delta 7, 10, 13, 16, 19), Sn1-Lpc (22:5)-W3 | ATP [cytosol] + H2O [cytosol] + 1-Docosapentenoylglycerophosphocholine (Delta 7, 10, 13, 16, 19), Sn1-Lpc (22:5)-W3 [cytosol] => ADP [cytosol] + H+ [cytosol] + Pi [cytosol] + 1-Docosapentenoylglycerophosphocholine (Delta 7, 10, 13, 16, 19), Sn1-Lpc (22:5)-W3 [extracellular] | several | 3.6.3.44, 3.6.3.1 | ATP8B2 or ABCA1 | 9070263, 11355874, 25947375
PCHOLN225_HSt1e: Transport of 1-Docosapentenoylglycerophosphocholine (Delta 7, 10, 13, 16, 19), Sn1-Lpc (22:5)-W3, Vescicular | 1-Docosapentenoylglycerophosphocholine (Delta 7, 10, 13, 16, 19), Sn1-Lpc (22:5)-W3 [extracellular] => 1-Docosapentenoylglycerophosphocholine (Delta 7, 10, 13, 16, 19), Sn1-Lpc (22:5)-W3 [cytosol] | several | 3.6.3.44, 3.6.3.1 | - | 10856719
PCHOLN2254_HSABCt: Transport of 1-Docosapentenoylglycerophosphocholine (Delta 4, 7, 10, 13, 16), Sn1-Lpc (22:5)-W6 | ATP [cytosol] + H2O [cytosol] + 1-Docosapentenoylglycerophosphocholine (Delta 4, 7, 10, 13, 16), Sn1-Lpc (22:5)-W6 [cytosol] => ADP [cytosol] + H+ [cytosol] + Pi [cytosol] + 1-Docosapentenoylglycerophosphocholine (Delta 4, 7, 10, 13, 16), Sn1-Lpc (22:5)-W6 [extracellular] | several | 3.6.3.44, 3.6.3.1 | ATP8B2 or ABCA1 | 9070263, 11355874, 25947375
PCHOLN2254_HSt1e: Transport of 1-Docosapentenoylglycerophosphocholine (Delta 4, 7, 10, 13, 16), Sn1-Lpc (22:5)-W6, Vescicular | 1-Docosapentenoylglycerophosphocholine (Delta 4, 7, 10, 13, 16), Sn1-Lpc (22:5)-W6 [extracellular] => 1-Docosapentenoylglycerophosphocholine (Delta 4, 7, 10, 13, 16), Sn1-Lpc (22:5)-W6 [cytosol] | several | 3.6.3.44, 3.6.3.1 | - | 10856719
PCHOLN264_HSABCt: Transport of 1-Lignocericylglycerophosphocholine (24:0), Lysopc A C24 | ATP [cytosol] + H2O [cytosol] + 1-Lignocericylglycerophosphocholine (24:0), Lysopc A C24 [cytosol] => ADP [cytosol] + H+ [cytosol] + Pi [cytosol] + 1-Lignocericylglycerophosphocholine (24:0), Lysopc A C24 [extracellular] | several | 3.6.3.44, 3.6.3.1 | ATP8B2 or ABCA1 | 9070263, 11355874, 25947375
PCHOLN264_HSt1e: Transport of 1-Lignocericylglycerophosphocholine (24:0), Lysopc A C24, Vescicular | 1-Lignocericylglycerophosphocholine (24:0), Lysopc A C24 [extracellular] => 1-Lignocericylglycerophosphocholine (24:0), Lysopc A C24 [cytosol] | several | 3.6.3.44, 3.6.3.1 | - | 10856719
PCHOLOLE_HSABCt: Transport of 1-Oleoylglycerophosphocholine (Delta 9) | ATP [cytosol] + H2O [cytosol] + 1-Oleoylglycerophosphocholine (Delta 9) [cytosol] => ADP [cytosol] + H+ [cytosol] + Pi [cytosol] + 1-Oleoylglycerophosphocholine (Delta 9) [extracellular] | several | 3.6.3.44, 3.6.3.1 | ATP8B2 or ABCA1 | 9070263, 11355874, 25947375
PCHOLOLE_HSt1e: Transport of 1-Oleoylglycerophosphocholine (Delta 9), Vescicular | 1-Oleoylglycerophosphocholine (Delta 9) [extracellular] => 1-Oleoylglycerophosphocholine (Delta 9) [cytosol] | several | 3.6.3.44, 3.6.3.1 | - | 10856719
PCHOLPALME-HSABCt: Transport of 1-Palmitoleoylglycerophosphocholine (Delta 9) | ATP [cytosol] + H2O [cytosol] + 1-Palmitoleoylglycerophosphocholine (Delta 9) [cytosol] => ADP [cytosol] + H+ [cytosol] + Pi [cytosol] + 1-Palmitoleoylglycerophosphocholine (Delta 9) [extracellular] | several | 3.6.3.44, 3.6.3.1 | ATP8B2 or ABCA1 | 9070263, 11355874, 25947375
PCHOLPALME-HSt1e: Transport of 1-Palmitoleoylglycerophosphocholine (Delta 9), Vescicular | 1-Palmitoleoylglycerophosphocholine (Delta 9) [extracellular] => 1-Palmitoleoylglycerophosphocholine (Delta 9) [cytosol] | several | 3.6.3.44, 3.6.3.1 | - | 10856719
PCHOLSTE_HSABCt: Transport of 1-Stearoylglycerophosphocholine | ATP [cytosol] + H2O [cytosol] + 1-Stearoylglycerophosphocholine [cytosol] => ADP [cytosol] + H+ [cytosol] + Pi [cytosol] + 1-Stearoylglycerophosphocholine [extracellular] | several | 3.6.3.44, 3.6.3.1 | ATP8B2 or ABCA1 | 9070263, 11355874, 25947375
PCHOLSTE_HSt1e: Transport of 1-Stearoylglycerophosphocholine, Vescicular | 1-Stearoylglycerophosphocholine [extracellular] => 1-Stearoylglycerophosphocholine [cytosol] | several | 3.6.3.44, 3.6.3.1 | - | 10856719
PE12_HSABCt: Transport of 1-Didecanoylglycerophosphoethanolamine (C12:0 Pe) | ATP [cytosol] + H2O [cytosol] + 1-Didecanoylglycerophosphoethanolamine (C12:0 Pe) [cytosol] => ADP [cytosol] + H+ [cytosol] + Pi [cytosol] + 1-Didecanoylglycerophosphoethanolamine (C12:0 Pe) [extracellular] | several | 3.6.3.1 | ATP11A or ATP11C | 25947375
PE12_HSt1e: Transport of 1-Didecanoylglycerophosphoethanolamine (C12:0 Pe), Vescicular | 1-Didecanoylglycerophosphoethanolamine (C12:0 Pe) [extracellular] => 1-Didecanoylglycerophosphoethanolamine (C12:0 Pe) [cytosol] | several | 3.6.3.44, 3.6.3.1 | - | 10856719
Pe13_HSABCt: Transport of 1-Tridecanoylglycerophosphoethanolamine (C13:0 Pe) | ATP [cytosol] + H2O [cytosol] + 1-Tridecanoylglycerophosphoethanolamine (C13:0 Pe) [cytosol] => ADP [cytosol] + H+ [cytosol] + Pi [cytosol] + 1-Tridecanoylglycerophosphoethanolamine (C13:0 Pe) [extracellular] | several | 3.6.3.1 | ATP11A or ATP11C | 25947375
Pe13_HSt1e: Transport of 1-Tridecanoylglycerophosphoethanolamine (C13:0 Pe), Vescicular | 1-Tridecanoylglycerophosphoethanolamine (C13:0 Pe) [extracellular] => 1-Tridecanoylglycerophosphoethanolamine (C13:0 Pe) [cytosol] | several | 3.6.3.44, 3.6.3.1 | - | 10856719
PE14_HSABCt: Transport of 1-Myristoylglycerophosphoethanolamine (C14:0 Pe) | ATP [cytosol] + H2O [cytosol] + 1-Myristoylglycerophosphoethanolamine (C14:0 Pe) [cytosol] => ADP [cytosol] + H+ [cytosol] + Pi [cytosol] + 1-Myristoylglycerophosphoethanolamine (C14:0 Pe) [extracellular] | several | 3.6.3.1 | ATP11A or ATP11C | 25947375
PE14_HSt1e: Transport of 1-Myristoylglycerophosphoethanolamine (C14:0 Pe), Vescicular | 1-Myristoylglycerophosphoethanolamine (C14:0 Pe) [extracellular] => 1-Myristoylglycerophosphoethanolamine (C14:0 Pe) [cytosol] | several | 3.6.3.44, 3.6.3.1 | - | 10856719
PE15_HSABCt: Transport of 1-Pentadecanoylglycerophosphoethanolamine (C15:0 Pe) | ATP [cytosol] + H2O [cytosol] + 1-Pentadecanoylglycerophosphoethanolamine (C15:0 Pe) [cytosol] => ADP [cytosol] + H+ [cytosol] + Pi [cytosol] + 1-Pentadecanoylglycerophosphoethanolamine (C15:0 Pe) [extracellular] | several | 3.6.3.1 | ATP11A or ATP11C | 25947375
PE15_HSt1e: Transport of 1-Pentadecanoylglycerophosphoethanolamine (C15:0 Pe), Vescicular | 1-Pentadecanoylglycerophosphoethanolamine (C15:0 Pe) [extracellular] => 1-Pentadecanoylglycerophosphoethanolamine (C15:0 Pe) [cytosol] | several | 3.6.3.44, 3.6.3.1 | - | 10856719
PE161_HSABCt: Transport of 1-Hexadecenoylglycerophosphoethanolamine (C16:1 Pe, Delta 9) | ATP [cytosol] + H2O [cytosol] + 1-Hexadecenoylglycerophosphoethanolamine (C16:1 Pe, Delta 9) [cytosol] => ADP [cytosol] + H+ [cytosol] + Pi [cytosol] + 1-Hexadecenoylglycerophosphoethanolamine (C16:1 Pe, Delta 9) [extracellular] | several | 3.6.3.1 | ATP11A or ATP11C | 25947375
PE161_HSt1e: Transport of 1-Hexadecenoylglycerophosphoethanolamine (C16:1 Pe, Delta 9), Vescicular | 1-Hexadecenoylglycerophosphoethanolamine (C16:1 Pe, Delta 9) [extracellular] => 1-Hexadecenoylglycerophosphoethanolamine (C16:1 Pe, Delta 9) [cytosol] | several | 3.6.3.44, 3.6.3.1 | - | 10856719
PE17_HSABCt: Transport of 1-Heptadecanoylglycerophosphoethanolamine (C17:0 Pe) | ATP [cytosol] + H2O [cytosol] + 1-Heptadecanoylglycerophosphoethanolamine (C17:0 Pe) [cytosol] => ADP [cytosol] + H+ [cytosol] + Pi [cytosol] + 1-Heptadecanoylglycerophosphoethanolamine (C17:0 Pe) [extracellular] | several | 3.6.3.1 | ATP11A or ATP11C | 25947375
PE17_HSt1e: Transport of 1-Heptadecanoylglycerophosphoethanolamine (C17:0 Pe), Vescicular | 1-Heptadecanoylglycerophosphoethanolamine (C17:0 Pe) [extracellular] => 1-Heptadecanoylglycerophosphoethanolamine (C17:0 Pe) [cytosol] | several | 3.6.3.44, 3.6.3.1 | - | 10856719
PE203_HSABCt: 1-Eicosatrienoylglycerophosphoethanolamine (Delta 11, 14, 17), Lpe (20:3) | ATP [cytosol] + H2O [cytosol] + 1-Eicosatrienoylglycerophosphoethanolamine (Delta 11, 14, 17), Lpe (20:3) [cytosol] => ADP [cytosol] + H+ [cytosol] + Pi [cytosol] + 1-Eicosatrienoylglycerophosphoethanolamine (Delta 11, 14, 17), Lpe (20:3) [extracellular] | several | 3.6.3.1 | ATP11A or ATP11C | 25947375
PE203_HSt1e: 1-Eicosatrienoylglycerophosphoethanolamine (Delta 11, 14, 17), Lpe (20:3), Vescicular | 1-Eicosatrienoylglycerophosphoethanolamine (Delta 11, 14, 17), Lpe (20:3) [extracellular] => 1-Eicosatrienoylglycerophosphoethanolamine (Delta 11, 14, 17), Lpe (20:3) [cytosol] | several | 3.6.3.44, 3.6.3.1 | - | 10856719
PE226_HSABCt: Transport of 1-Docosahexenoylglyceroethanolamine (Delta 4, 7, 10, 13, 16, 19), Lpe (22:6) | ATP [cytosol] + H2O [cytosol] + 1-Docosahexenoylglyceroethanolamine (Delta 4, 7, 10, 13, 16, 19), Lpe (22:6) [cytosol] => ADP [cytosol] + H+ [cytosol] + Pi [cytosol] + 1-Docosahexenoylglyceroethanolamine (Delta 4, 7, 10, 13, 16, 19), Lpe (22:6) [extracellular] | several | 3.6.3.1 | ATP11A or ATP11C | 25947375
PE226_HSt1e: Transport of 1-Docosahexenoylglyceroethanolamine (Delta 4, 7, 10, 13, 16, 19), Lpe (22:6), Vescicular | 1-Docosahexenoylglyceroethanolamine (Delta 4, 7, 10, 13, 16, 19), Lpe (22:6) [extracellular] => 1-Docosahexenoylglyceroethanolamine (Delta 4, 7, 10, 13, 16, 19), Lpe (22:6) [cytosol] | several | 3.6.3.44, 3.6.3.1 | - | 10856719
PE2LINL_HSABCt: Transport of 2-Linoleoylglycerophosphoethanolamine | ATP [cytosol] + H2O [cytosol] + 2-Linoleoylglycerophosphoethanolamine [cytosol] => ADP [cytosol] + H+ [cytosol] + Pi [cytosol] + 2-Linoleoylglycerophosphoethanolamine [extracellular] | several | 3.6.3.1 | ATP11A or ATP11C | 25947375
PE2LINL_HSt1e: Transport of 2-Linoleoylglycerophosphoethanolamine, Vescicular | 2-Linoleoylglycerophosphoethanolamine [extracellular] => 2-Linoleoylglycerophosphoethanolamine [cytosol] | several | 3.6.3.44, 3.6.3.1 | - | 10856719
PEAR_HSABCt: Transport of 1-Arachidonoyl-Sn-Glycero-3-Phosphoethanolamine | ATP [cytosol] + H2O [cytosol] + 1-Arachidonoyl-Sn-Glycero-3-Phosphoethanolamine [cytosol] => ADP [cytosol] + H+ [cytosol] + Pi [cytosol] + 1-Arachidonoyl-Sn-Glycero-3-Phosphoethanolamine [extracellular] | several | 3.6.3.1 | ATP11A or ATP11C | 25947375
PEAR_HSt1e: Transport of 1-Arachidonoyl-Sn-Glycero-3-Phosphoethanolamine, Vescicular | 1-Arachidonoyl-Sn-Glycero-3-Phosphoethanolamine [extracellular] => 1-Arachidonoyl-Sn-Glycero-3-Phosphoethanolamine [cytosol] | several | 3.6.3.44, 3.6.3.1 | - | 10856719
PEDH203_HSABCt: Transport of 1-Dihomo-Linolenoylglycerophosphoethanolamine (20:3, Delta 8, 11, 14) | ATP [cytosol] + H2O [cytosol] + 1-Dihomo-Linolenoylglycerophosphoethanolamine (20:3, Delta 8, 11, 14) [cytosol] => ADP [cytosol] + H+ [cytosol] + Pi [cytosol] + 1-Dihomo-Linolenoylglycerophosphoethanolamine (20:3, Delta 8, 11, 14) [extracellular] | several | 3.6.3.1 | ATP11A or ATP11C | 25947375
PEDH203_HSt1e: Transport of 1-Dihomo-Linolenoylglycerophosphoethanolamine (20:3, Delta 8, 11, 14), Vescicular | 1-Dihomo-Linolenoylglycerophosphoethanolamine (20:3, Delta 8, 11, 14) [extracellular] => 1-Dihomo-Linolenoylglycerophosphoethanolamine (20:3, Delta 8, 11, 14) [cytosol] | several | 3.6.3.44, 3.6.3.1 | - | 10856719
PELINL_HSABCt: Transport of 1-Linoleoylglycerophosphoethanolamine (Delta 9, 12) | ATP [cytosol] + H2O [cytosol] + 1-Linoleoylglycerophosphoethanolamine (Delta 9,12) [cytosol] => ADP [cytosol] + H+ [cytosol] + Pi [cytosol] + 1-Linoleoylglycerophosphoethanolamine (Delta 9,12) [extracellular] | several | 3.6.3.1 | ATP11A or ATP11C | 25947375
PELINL_HSt1e: Transport of 1-Linoleoylglycerophosphoethanolamine (Delta 9, 12), Vescicular | 1-Linoleoylglycerophosphoethanolamine (Delta 9,12) [extracellular] => 1-Linoleoylglycerophosphoethanolamine (Delta 9,12) [cytosol] | several | 3.6.3.44, 3.6.3.1 | - | 10856719
PELPALM_HSABCt: Transport of 1-Palmitoylglycerophosphoethanolamine | ATP [cytosol] + H2O [cytosol] + 1-Palmitoylglycerophosphoethanolamine [cytosol] => ADP [cytosol] + H+ [cytosol] + Pi [cytosol] + 1-Palmitoylglycerophosphoethanolamine [extracellular] | several | 3.6.3.1 | ATP11A or ATP11C | 25947375
PELPALM_HSt1e: Transport of 1-Palmitoylglycerophosphoethanolamine, Vescicular | 1-Palmitoylglycerophosphoethanolamine [extracellular] => 1-Palmitoylglycerophosphoethanolamine [cytosol] | several | 3.6.3.1 | - | 10856719
PEOLE_HSABCt: Transport of 1-Oleoylglycerophosphoethanolamine (Delta 9) | ATP [cytosol] + H2O [cytosol] + 1-Oleoylglycerophosphoethanolamine (Delta 9) [cytosol] => ADP [cytosol] + H+ [cytosol] + Pi [cytosol] + 1-Oleoylglycerophosphoethanolamine (Delta 9) [extracellular] | several | 3.6.3.1 | ATP11A or ATP11C | 25947375
PEOLE_HSt1e: Transport of 1-Oleoylglycerophosphoethanolamine (Delta 9), Vescicular | 1-Oleoylglycerophosphoethanolamine (Delta 9) [extracellular] => 1-Oleoylglycerophosphoethanolamine (Delta 9) [cytosol] | several | 3.6.3.1 | - | 10856719
PEPALM_HSASBCt: Transport of 1-Palmitoylglycerophosphocholine | ATP [cytosol] + H2O [cytosol] + 1-Palmitoylglycerophosphocholine [cytosol] => ADP [cytosol] + H+ [cytosol] + Pi [cytosol] + 1-Palmitoylglycerophosphocholine [extracellular] | several | 3.6.3.44, 3.6.3.1 | ATP8B2 or ABCA1 | 9070263, 11355874, 25947375
PEPALM_HSt1e: Transport of 1-Palmitoylglycerophosphocholine, Vescicular | 1-Palmitoylglycerophosphocholine [extracellular] => 1-Palmitoylglycerophosphocholine [cytosol] | several | 3.6.3.44, 3.6.3.1 | - | 10856719
PESTE_HSABCt: Transport of 1-Stearoylglycerophosphoethanolamine | ATP [cytosol] + H2O [cytosol] + 1-Stearoylglycerophosphoethanolamine [cytosol] => ADP [cytosol] + H+ [cytosol] + Pi [cytosol] + 1-Stearoylglycerophosphoethanolamine [extracellular] | several | 3.6.3.1 | ATP11A or ATP11C | 25947375
PESTE_HSt1e: Transport of 1-Stearoylglycerophosphoethanolamine, Vescicular | 1-Stearoylglycerophosphoethanolamine [extracellular] => 1-Stearoylglycerophosphoethanolamine [cytosol] | several | 3.6.3.1 | - | 10856719
SPHMYLN180241_hs_ATPt: Transport of Sphingomyelin (D18:0/24:1), Active Transport | ATP [cytosol] + H2O [cytosol] + Sm (D18:0/24:1), Sphingomyelin [cytosol] => ADP [cytosol] + H+ [cytosol] + Pi [cytosol] + Sm (D18:0/24:1), Sphingomyelin [extracellular] | several | 3.6.3.44 | ABCB1 or ABCC1 | -
SPHMYLN180241_hs_t1: Transport of Sphingomyelin (D18:0/24:1) Vescicular Transport | Sm (D18:0/24:1), Sphingomyelin [extracellular] => Sm (D18:0/24:1), Sphingomyelin [cytosol] | several | 3.6.3.1 | - | 11581500, 10856719
SPHMYLN18114_hs_ATPt: Transport of Sphingomyelin (D18:1/14:0), Active Transport | ATP [cytosol] + H2O [cytosol] + Sm (D18:1/14:0), Sphingomyelin [cytosol] => ADP [cytosol] + H+ [cytosol] + Pi [cytosol] + Sm (D18:1/14:0), Sphingomyelin [extracellular] | several | 3.6.3.44 | ABCB1 or ABCC1 | -
SPHMYLN18114_hs_t1: Transport of Sphingomyelin (D18:1/14:0), Vescicular Transport | Sm (D18:1/14:0), Sphingomyelin [extracellular] => Sm (D18:1/14:0), Sphingomyelin [cytosol] | several | 3.6.3.1 | - | 11581500, 10856719
SPHMYLN18115_hs_ATPt: Transport of Sphingomyelin (D18:1/15:0), Active Transport | ATP [cytosol] + H2O [cytosol] + Sm (D18:1/15:0), Sphingomyelin [cytosol] => ADP [cytosol] + H+ [cytosol] + Pi [cytosol] + Sm (D18:1/15:0), Sphingomyelin [extracellular] | several | 3.6.3.44 | ABCB1 or ABCC1 | -
SPHMYLN18115_hs_t1: Transport of Sphingomyelin (D18:1/15:0), Vescicular Transport | Sm (D18:1/15:0), Sphingomyelin [extracellular] => Sm (D18:1/15:0), Sphingomyelin [cytosol] | several | 3.6.3.1 | - | 11581500, 10856719
SPHMYLN18116_hs_ATPt: Transport of Sphingomyelin (D18:1/16:0), Active Transport | ATP [cytosol] + H2O [cytosol] + Sm (D18:1/16:0), Sphingomyelin [cytosol] => ADP [cytosol] + H+ [cytosol] + Pi [cytosol] + Sm (D18:1/16:0), Sphingomyelin [extracellular] | several | 3.6.3.44 | ABCB1 or ABCC1 | -
SPHMYLN18116_hs_t1: Transport of Sphingomyelin (D18:1/16:0), Vescicular Transport | Sm (D18:1/16:0), Sphingomyelin [extracellular] => Sm (D18:1/16:0), Sphingomyelin [cytosol] | several | 3.6.3.1 | - | 11581500, 10856719
SPHMYLN181161_hs_ATPt: Transport of Sphingomyelin (D18:1/16:1), Active Transport | ATP [cytosol] + H2O [cytosol] + Sm (D18:1/16:1), Sphingomyelin [cytosol] => ADP [cytosol] + H+ [cytosol] + Pi [cytosol] + Sm (D18:1/16:1), Sphingomyelin [extracellular] | several | 3.6.3.44 | ABCB1 or ABCC1 | -
SPHMYLN181161_hs_t1: Transport of Sphingomyelin (D18:1/16:1), Vescicular Transport | Sm (D18:1/16:1), Sphingomyelin [extracellular] => Sm (D18:1/16:1), Sphingomyelin [cytosol] | several | 3.6.3.1 | - | 11581500, 10856719
SPHMYLN18117_hs_ATPt: Transport of Sphingomyelin (D18:1/17:0), Active | ATP [cytosol] + H2O [cytosol] + Sm (D18:1/17:0), Sphingomyelin [cytosol] => ADP [cytosol] + H+ [cytosol] + Pi [cytosol] + Sm (D18:1/17:0), Sphingomyelin [extracellular] | several | 3.6.3.44 | ABCB1 or ABCC1 | -
SPHMYLN18117_hs_t1: Transport of Sphingomyelin (D18:1/17:0), Vescicular | Sm (D18:1/17:0), Sphingomyelin [extracellular] => Sm (D18:1/17:0), Sphingomyelin [cytosol] | several | 3.6.3.1 | - | 11581500, 10856719
SPHMYLN18118_hs_ATPt: Transport of Sphingomyelin (D18:1/18:0), Active | ATP [cytosol] + H2O [cytosol] + Sm (D18:1/18:0), Sphingomyelin [cytosol] => ADP [cytosol] + H+ [cytosol] + Pi [cytosol] + Sm (D18:1/18:0), Sphingomyelin [extracellular] | several | 3.6.3.44 | ABCB1 or ABCC1 | -
SPHMYLN18118_hs_t1: Transport of Sphingomyelin (D18:1/18:0), Vescicular | Sm (D18:1/18:0), Sphingomyelin [extracellular] => Sm (D18:1/18:0), Sphingomyelin [cytosol] | several | - | - | 11581500, 10856719
SPHMYLN181181_hs_ATPt: Transport of Sphingomyelin (D18:1/18:1), Active | ATP [cytosol] + H2O [cytosol] + Sm (D18:1/18:1), Sphingomyelin [cytosol] => ADP [cytosol] + H+ [cytosol] + Pi [cytosol] + Sm (D18:1/18:1), Sphingomyelin [extracellular] | several | 3.6.3.44 | ABCB1 or ABCC1 | -
SPHMYLN181181_hs_t1: Transport of Sphingomyelin (D18:1/18:1), Vescicular | Sm (D18:1/18:1), Sphingomyelin [extracellular] => Sm (D18:1/18:1), Sphingomyelin [cytosol] | several | - | - | 11581500, 10856719
SPHMYLN18120_hs_ATPt: Transport of Sphingomyelin (D18:1/20:0), Active | ATP [cytosol] + H2O [cytosol] + Sm (D18:1/20:0), Sphingomyelin [cytosol] => ADP [cytosol] + H+ [cytosol] + Pi [cytosol] + Sm (D18:1/20:0), Sphingomyelin [extracellular] | several | 3.6.3.44 | ABCB1 or ABCC1 | -
SPHMYLN18120_hs_t1: Transport of Sphingomyelin (D18:1/20:0), Vescicular | Sm (D18:1/20:0), Sphingomyelin [extracellular] => Sm (D18:1/20:0), Sphingomyelin [cytosol] | several | - | - | 11581500, 10856719
SPHMYLN181201_hs_ATPt: Transport of Sphingomyelin (D18:1/20:1), Active | ATP [cytosol] + H2O [cytosol] + Sm (D18:1/20:1), Sphingomyelin [cytosol] => ADP [cytosol] + H+ [cytosol] + Pi [cytosol] + Sm (D18:1/20:1), Sphingomyelin [extracellular] | several | 3.6.3.44 | ABCB1 or ABCC1 | -
SPHMYLN181201_hs_t1: Transport of Sphingomyelin (D18:1/20:1), Vescicular | Sm (D18:1/20:1), Sphingomyelin [extracellular] => Sm (D18:1/20:1), Sphingomyelin [cytosol] | several | - | - | 11581500, 10856719
SPHMYLN18121_hs_ATPt: Transport of Sphingomyelin (D18:1/21:0), Active | ATP [cytosol] + H2O [cytosol] + Sm (D18:1/21:0), Sphingomyelin [cytosol] => ADP [cytosol] + H+ [cytosol] + Pi [cytosol] + Sm (D18:1/21:0), Sphingomyelin [extracellular] | several | 3.6.3.44 | ABCB1 or ABCC1 | -
SPHMYLN18121_hs_t1: Transport of Sphingomyelin (D18:1/21:0), Vescicular | Sm (D18:1/21:0), Sphingomyelin [extracellular] => Sm (D18:1/21:0), Sphingomyelin [cytosol] | several | - | - | 11581500, 10856719
SPHMYLN18122_hs_ATPt: Transport of Sphingomyelin (D18:1/22:0), Active Transport | ATP [cytosol] + H2O [cytosol] + Sm (D18:1/22:0), Sphingomyelin [cytosol] => ADP [cytosol] + H+ [cytosol] + Pi [cytosol] + Sm (D18:1/22:0), Sphingomyelin [extracellular] | several | 3.6.3.44 | ABCB1 or ABCC1 | -
SPHMYLN18122_hs_t1: Transport of Sphingomyelin (D18:1/22:0), Vescicular Transport | Sm (D18:1/22:0), Sphingomyelin [extracellular] => Sm (D18:1/22:0), Sphingomyelin [cytosol] | several | - | - | 11581500, 10856719
SPHMYLN181221_hs_ATPt: Transport of Sphingomyelin (D18:1/22:1), Active | ATP [cytosol] + H2O [cytosol] + Sm (D18:1/22:1), Sphingomyelin [cytosol] => ADP [cytosol] + H+ [cytosol] + Pi [cytosol] + Sm (D18:1/22:1), Sphingomyelin [extracellular] | several | 3.6.3.44 | ABCB1 or ABCC1 | -
SPHMYLN181221_hs_t1: Transport of Sphingomyelin (D18:1/22:1), Vescicular | Sm (D18:1/22:1), Sphingomyelin [extracellular] => Sm (D18:1/22:1), Sphingomyelin [cytosol] | several | - | - | 11581500, 10856719
SPHMYLN18123_hs_ATPt: Transport of Sphingomyelin (D18:1/23:0), Active | ATP [cytosol] + H2O [cytosol] + Sm (D18:1/23:0), Sphingomyelin [cytosol] => ADP [cytosol] + H+ [cytosol] + Pi [cytosol] + Sm (D18:1/23:0), Sphingomyelin [extracellular] | several | 3.6.3.44 | ABCB1 or ABCC1 | -
SPHMYLN18123_hs_t1: Transport of Sphingomyelin (D18:1/23:0), Vescicular | Sm (D18:1/23:0), Sphingomyelin [extracellular] => Sm (D18:1/23:0), Sphingomyelin [cytosol] | several | - | - | 11581500, 10856719
SPHMYLN1824_hs_ATPt: Transport of Sphingomyelin (D18:0/24:0), Active Transport | ATP [cytosol] + H2O [cytosol] + Sm (D18:0/24:0), Sphingomyelin [cytosol] => ADP [cytosol] + H+ [cytosol] + Pi [cytosol] + Sm (D18:0/24:0), Sphingomyelin [extracellular] | several | 3.6.3.44 | ABCB1 or ABCC1 | -
SPHMYLN1824_hs_t1: Transport of Sphingomyelin (D18:0/24:0), Vescicular Transport | Sm (D18:0/24:0), Sphingomyelin [extracellular] => Sm (D18:0/24:0), Sphingomyelin [cytosol] | several | - | - | 11581500, 10856719
SPHMYLN1825_hs_ATPt: Transport of Sphingomyelin (D18:0/25:0), Active Transport | ATP [cytosol] + H2O [cytosol] + Sm (D18:0/25:0), Sphingomyelin [cytosol] => ADP [cytosol] + H+ [cytosol] + Pi [cytosol] + Sm (D18:0/25:0), Sphingomyelin [extracellular] | several | 3.6.3.44 | ABCB1 or ABCC1 | -
SPHMYLN1825_hs_t1: Transport of Sphingomyelin (D18:0/25:0), Vescicular Transport | Sm (D18:0/25:0), Sphingomyelin [extracellular] => Sm (D18:0/25:0), Sphingomyelin [cytosol] | several | - | - | 11581500, 10856719
C05770te4: Transport by OATP1B Carriers into Extracellular Space | coproporphyrin III [extracellular] + HCO3- [cytosol] => coproporphyrin III [cytosol] + HCO3- [extracellular] | several | 3.6.3.44 | SLCO2B1 | 26383540
C05770te: Transport by Atb Binding Cassette Transporter ABCc2 into Extracellular Space | ATP [cytosol] + coproporphyrin III [cytosol] + H2O [cytosol] => ADP [cytosol] + coproporphyrin III [extracellular] + H+ [cytosol] + Pi [cytosol] | several | - | ABCB6 | 19656454, 25573285